AGORA2 Helicobacter pylori NQ4191: Bile acid metabolism
Organism: Helicobacter pylori NQ4191
3 reactions and 1 gene.
Reactions are grouped by the subsystem they have in other AGORA2 strains.

1. 7alpha,12alpha-dihydroxy-3-oxochol-4-enoate hydro-lyase
   7alpha,12alpha-Dihydroxy-3-oxochol-4-enoate <=> Water + 12alpha-Hydroxy-3-oxochola-4,6-dienoate  (cytoplasm)
   Genes: WP_000955602.1

2. Glycodeoxycholate hydrolysis by bile salt hydrolase (EC 3.5.1.24), periplasmatic
   Glycodeoxycholic Acid + Water => deoxycholic acid + Glycine + proton  (periplasm)

3. Taurodeoxycholate hydrolysis by bile salt hydrolase (EC 3.5.1.24), periplasmatic
   Water + Taurodeoxycholic acid => deoxycholic acid + Taurine  (periplasm)